Path2Models BMID000000141895: Tropane, piperidine and pyridine alkaloid biosynthesis
Organism: Acinetobacter baumannii (strain 1656-2)
4 reactions and 4 genes.
The model assigns no subsystems; reactions are grouped by the KEGG pathway of their KEGG reaction, so a group may be only a fragment of its pathway. Arrows are two-way because the pipeline did not curate directions.

1. L-Phenylalanine:2-oxoglutarate aminotransferase, EC 2.6.1.1, 2.6.1.24, 2.6.1.42, 2.6.1.5, 2.6.1.57, 2.6.1.58, 2.6.1.60, 2.6.1.7, 2.6.1.9
   2-oxoglutarate + L-phenylalanine ⇌ keto-phenylpyruvate + L-glutamate  (intracellular)
   Genes: ABK1_0109 or ABK1_0670 or ABK1_2840

2. L-phenylalanine:pyruvate aminotransferase, EC 2.6.1.58
   pyruvate + L-phenylalanine ⇌ keto-phenylpyruvate + L-alanine zwitterion  (intracellular)
   Genes: ABK1_0109 or ABK1_0670 or ABK1_2840

3. primary-amine oxidase, EC 1.4.3.21, 1.4.3.6
   H(+) + NH4(+) + 1-methylpyrrolinium + hydrogen peroxide ⇌ H(+) + N-methylputrescinium(2+) + dioxygen  (intracellular)
   Genes: ABK1_2433

4. primary-amine oxidase, EC 1.4.3.21
   H(+) + H2O + dioxygen + cadaverine ⇌ H(+) + NH4(+) + hydrogen peroxide + 5-aminopentanal  (intracellular)
   Genes: ABK1_2433

Genes: ABK1_0109, ABK1_0670, ABK1_2840, ABK1_2433